A KEGG organism pathway
Organism: Elizabethkingia anophelis JM-87 (Prokaryotes > Bacteria > Bacteroidota > Elizabethkingia)
Projected from a reference pathway through KEGG orthologs, so not all of it need apply to this organism.

[Reaction sequence 1]
1. L-Methionine => S-Adenosyl-L-methionine. Orthophosphate + Diphosphate + S-Adenosyl-L-methionine <=> ATP + L-Methionine + H2O (R00177, EC 2.5.1.6). Catalysed by S-adenosylmethionine synthetase: BBD30_07805.
2. S-Adenosyl-L-methionine => S-Adenosyl-L-homocysteine. S-Adenosyl-L-methionine + DNA cytosine <=> S-Adenosyl-L-homocysteine + 5-Methylcytosine in DNA (R04858, EC 2.1.1.37). Catalysed by DNA (cytosine-5)-methyltransferase 1: BBD30_01460, BBD30_02145.
3. S-Adenosyl-L-homocysteine => L-Homocysteine. S-Adenosyl-L-homocysteine + H2O <=> Adenosine + L-Homocysteine (R00192, EC 3.13.2.1). Catalysed by adenosylhomocysteinase: BBD30_17230.
4. L-Serine + L-Homocysteine => L-Cystathionine. L-Serine + L-Homocysteine <=> L-Cystathionine + H2O (R01290, EC 4.2.1.22). Catalysed by cystathionine beta-synthase: BBD30_02010, BBD30_13785.

[Reaction sequence 2 (genes listed for only part of it)]
1. Tetrahydrofolate <=> 5,10-Methylenetetrahydrofolate. 5,10-Methylenetetrahydrofolate + Glycine + H2O <=> Tetrahydrofolate + L-Serine (R00945, EC 2.1.2.1). Catalysed by glycine hydroxymethyltransferase: glyA (BBD30_10080).
2. 5,10-Methylenetetrahydrofolate <=> 5,10-Methenyltetrahydrofolate. 5,10-Methylenetetrahydrofolate + NADP+ <=> 5,10-Methenyltetrahydrofolate + NADPH (R01220, EC 1.5.1.5). Catalysed by methylenetetrahydrofolate dehydrogenase (NADP+) / methenyltetrahydrofolate cyclohydrolase: BBD30_07510.
3. 5,10-Methenyltetrahydrofolate <=> 10-Formyltetrahydrofolate. 5,10-Methenyltetrahydrofolate + H2O <=> 10-Formyltetrahydrofolate + H+ (R01655, EC 3.5.4.9). Catalysed by methylenetetrahydrofolate dehydrogenase (NADP+) / methenyltetrahydrofolate cyclohydrolase: BBD30_07510.
4. 10-Formyltetrahydrofolate <=> Tetrahydrofolate. Reaction R00943. No gene is listed for this step.

[Further reactions]
* 5-Methyltetrahydrofolate <=> Tetrahydrofolate. 5-Methyltetrahydrofolate + L-Homocysteine <=> Tetrahydrofolate + L-Methionine (R00946, EC 2.1.1.13). Catalysed by 5-methyltetrahydrofolate--homocysteine methyltransferase: BBD30_08670, BBD30_08680.
* Tetrahydrofolate <=> 5,10-Methylenetetrahydrofolate. [Protein]-S8-aminomethyldihydrolipoyllysine + Tetrahydrofolate <=> Dihydrolipoylprotein + 5,10-Methylenetetrahydrofolate + Ammonia (R04125, EC 2.1.2.10). Catalysed by glycine cleavage system T protein (aminomethyltransferase): BBD30_16625.
* 5,10-Methylenetetrahydrofolate <=> Dihydrofolate. dUMP + 5,10-Methylenetetrahydrofolate <=> Dihydrofolate + dTMP (R02101, EC 2.1.1.45). Catalysed by thymidylate synthase: BBD30_03500.
* Dihydrofolate <=> Tetrahydrofolate. Tetrahydrofolate + NAD+ <=> Dihydrofolate + NADH + H+ (R00936, EC 1.5.1.3). Catalysed by dihydrofolate reductase: BBD30_09640.
* Dihydrofolate <=> Tetrahydrofolate. Tetrahydrofolate + NADP+ <=> Dihydrofolate + NADPH + H+ (R00939, EC 1.5.1.3). Catalysed by dihydrofolate reductase: BBD30_09640.
* 5,10-Methylenetetrahydrofolate => 5-Methyltetrahydrofolate. 5-Methyltetrahydrofolate + NAD+ <=> 5,10-Methylenetetrahydrofolate + NADH + H+ (R07168, EC 1.5.1.54). Catalysed by methylenetetrahydrofolate reductase (NADH): BBD30_08690.
* 5,10-Methenyltetrahydrofolate => Folinic acid. Folinic acid <=> 5,10-Methenyltetrahydrofolate + H2O (R02300, EC 2.1.2.10). Catalysed by glycine cleavage system T protein (aminomethyltransferase): BBD30_16625.
* Folinic acid => 5,10-Methenyltetrahydrofolate. ATP + Folinic acid + H+ <=> ADP + Orthophosphate + 5,10-Methenyltetrahydrofolate (R02301, EC 6.3.3.2). Catalysed by 5-formyltetrahydrofolate cyclo-ligase: BBD30_08215.
* 5,10-Methenyltetrahydrofolate => Tetrahydrofolate. 5'-Phosphoribosylglycinamide + 5,10-Methenyltetrahydrofolate + H2O <=> 5'-Phosphoribosyl-N-formylglycinamide + Tetrahydrofolate (R04326, EC 2.1.2.2). Catalysed by phosphoribosylglycinamide formyltransferase 1: BBD30_16955.
* 10-Formyltetrahydrofolate <=> Tetrahydrofolate. 10-Formyltetrahydrofolate + 5'-Phosphoribosylglycinamide <=> Tetrahydrofolate + 5'-Phosphoribosyl-N-formylglycinamide (R04325, EC 2.1.2.2). Catalysed by phosphoribosylglycinamide formyltransferase 1: BBD30_16955.
* 10-Formyltetrahydrofolate <=> Tetrahydrofolate. 10-Formyltetrahydrofolate + 1-(5'-Phosphoribosyl)-5-amino-4-imidazolecarboxamide <=> Tetrahydrofolate + 1-(5'-Phosphoribosyl)-5-formamido-4-imidazolecarboxamide (R04560, EC 2.1.2.3). Catalysed by phosphoribosylaminoimidazolecarboxamide formyltransferase / IMP cyclohydrolase: BBD30_16950.
* Folate => Tetrahydrofolate. Tetrahydrofolate + 2 NAD+ <=> Folate + 2 NADH + 2 H+ (R00937, EC 1.5.1.3). Catalysed by dihydrofolate reductase: BBD30_09640.
* Folate => Tetrahydrofolate. Tetrahydrofolate + 2 NADP+ <=> Folate + 2 NADPH + 2 H+ (R00940, EC 1.5.1.3). Catalysed by dihydrofolate reductase: BBD30_09640.
* Folate <=> Dihydrofolate. Dihydrofolate + NAD+ <=> Folate + NADH + H+ (R02235, EC 1.5.1.3). Catalysed by dihydrofolate reductase: BBD30_09640.
* Folate <=> Dihydrofolate. Dihydrofolate + NADP+ <=> Folate + NADPH + H+ (R02236, EC 1.5.1.3). Catalysed by dihydrofolate reductase: BBD30_09640.

[Other genes on the map]
* BBD30_13860: glycine dehydrogenase (aminomethyl-transferring) [K00281; EC 1.4.4.2]
* BBD30_02785: dihydrolipoyl dehydrogenase [K00382; EC 1.8.1.4]
* BBD30_14110: dihydrolipoyl dehydrogenase [K00382; EC 1.8.1.4]
* BBD30_14770: dihydrolipoyl dehydrogenase [K00382; EC 1.8.1.4]
* BBD30_09520: glycine cleavage system protein H [K02437]

This pathway is One carbon pool by folate - Elizabethkingia anophelis JM-87.
KEGG pathway een00670
Class: Metabolism > Metabolism of cofactors and vitamins

[Modules complete in this genome]
* Tetrahydrofolate biosynthesis, GTP => THF (M00126)
* Methionine degradation (M00035)
* Glycine cleavage system (M00621)
